Lysine biosynthesis in Lactobacillus equicursoris 66c
Subsystem of Lactobacillus sp. 66c (Tjmoutinho/Lactobacillus), a genome-scale metabolic model of Lactobacillus equicursoris 66c. It holds 7 reactions and 4 genes.
The model file names no subsystems; reactions are grouped by the subsystem or pathway that their identifiers have in BiGG, VMH, KEGG or MetaCyc, so a group may be only a fragment of its pathway.

1. N6-Acetyl-LL-2,6-diaminoheptanedioate amidohydrolase (rxn01972_c), EC 3.5.1.47
   H2O + N-acetyl-LL-2,6-diaminopimelate <=> Acetate + LL-2,6-Diaminopimelate  (cytosol)
   Genes: 872326_._3_._peg_._701

2. LL-2,6-Diaminoheptanedioate 2-epimerase (rxn01974_c), EC 5.1.1.7
   LL-2,6-Diaminopimelate <=> meso-2,6-Diaminopimelate  (cytosol)
   Genes: 872326_._3_._peg_._698

3. meso-2,6-diaminoheptanedioate carboxy-lyase (L-lysine-forming) (rxn00313_c), EC 4.1.1.20
   H+ + meso-2,6-Diaminopimelate => CO2 + L-Lysine  (cytosol)
   Genes: 872326_._3_._peg_._1828

4. UDP-N-acetylmuramoyl-L-alanyl-D-glutamate:(L)-meso-2,6-diaminoheptanedioate gamma-ligase (ADP-forming) (rxn02011_c), EC 6.3.2.13
   ATP + meso-2,6-Diaminopimelate + UDP-N-acetylmuramoyl-L-alanyl-D-glutamate => ADP + Phosphate + H+ + UDP-N-acetylmuramoyl-L-alanyl-D-gamma-glutamyl-meso-2-6-diaminopimelate  (cytosol)

5. UDP-N-acetylmuramoyl-L-alanyl-D-glutamyl-meso-2,6-diaminoheptanedioate:D-alanyl-D-alanine ligase(ADP-forming) (rxn03164_c), EC 6.3.2.10, 6.3.2.15
   ATP + Ala-Ala + UDP-N-acetylmuramoyl-L-alanyl-D-gamma-glutamyl-meso-2-6-diaminopimelate => ADP + Phosphate + H+ + UDP-N-acetylmuramoyl-L-alanyl-D-glutamyl-6-carboxy-L-lysyl-D-alanyl- D-alanine  (cytosol)

6. rxn03012 (rxn03012_c), EC 3.5.99.-
   L-2-Amino-6-oxopimelate => H2O + H+ + tetrahydrodipicolinate  (cytosol)

7. Acetyl-CoA:L-2,3,4,5-tetrahydrodipicolinate N2-acetyltransferase (rxn03030_c), EC 2.3.1.89
   H2O + Acetyl-CoA + tetrahydrodipicolinate <=> CoA + L-2-Acetamido-6-oxopimelate  (cytosol)
   Genes: 872326_._3_._peg_._700

Genes: 872326_._3_._peg_._700, 872326_._3_._peg_._698, 872326_._3_._peg_._701, 872326_._3_._peg_._1828